Gut microbiome atlas model msp_0385: D-Glutamine and D-glutamate metabolism
Organism: [Ruminococcaceae] bacterium D16 / Clostridiales bacterium Choco116 (metagenomic species pangenome msp_0385)
4 reactions.
The model file names no subsystems; reactions are grouped by the subsystem or pathway that their identifiers have in BiGG, VMH, KEGG or MetaCyc, so a group may be only a fragment of its pathway.

1. L-Glutamate racemase, EC 5.1.1.3
   L-Glutamate <-> D-Glutamate  (cytosol)

2. UDP-N-acetylmuramoyl-L-alanine:D-glutamate ligase(ADP-forming), EC 6.3.2.9
   ATP + D-Glutamate + UDP-N-acetylmuramoyl-L-alanine -> ADP + Phosphate + H+ + UDP-N-acetylmuramoyl-L-alanyl-D-glutamate  (cytosol)

3. D-Glutamine amidohydrolase, EC 3.5.1.2, 3.5.1.35, 3.5.1.38
   H2O + D-Glutamine -> NH3 + D-Glutamate  (cytosol)

4. UDP-N-acetylmuramate:L-alanine ligase (ADP-forming), EC 6.3.2.8
   ATP + L-Alanine + UDP-MurNAc -> ADP + Phosphate + H+ + UDP-N-acetylmuramoyl-L-alanine  (cytosol)